One subsystem of 657316.3 (emmamglass/PATHGENN), a genome-scale metabolic model of Megamonas hypermegale ART12/1: 3 reactions and 1 gene.
The model file names no subsystems; reactions are grouped by the subsystem or pathway that their identifiers have in BiGG, VMH, KEGG or MetaCyc, so a group may be only a fragment of its pathway.
Identifiers like pca:Pcar_2506 are KEGG genes, often of other species, which seem to stand in for this genome's matching genes.

1. 2-phenyl-1,3-propanediol monocarbamate:NAD+ oxidoreductase, EC 1.1.1.1
   2-Phenyl-1,3-propanediol monocarbamate + NAD <-> 3-Carbamoyl-2-phenylpropionaldehyde + NADH + H+  (cytosol)
   Genes: pca:Pcar_2506

2. 4-hydroxy-5-phenyltetrahydro-1,3-oxazin-2-one:NAD+ oxidoreductase, EC 1.1.1.1
   4-Hydroxy-5-phenyltetrahydro-1,3-oxazin-2-one + NAD -> 5-Phenyl-1,3-oxazinane-2,4-dione + NADH + H+  (cytosol)
   Genes: pca:Pcar_2506

3. alcophosphamide:NAD+ oxidoreductase, EC 1.1.1.1
   Aldophosphamide + NADH + H+ <-> Alcophosphamide + NAD  (cytosol)
   Genes: pca:Pcar_2506

Subsystem: Drug metabolism - cytochrome P450